Lactobacillus reuteri strain KLR1001 (Tjmoutinho/Lactobacillus): Reactions with no subsystem (part 2 of 2)
Organism: Limosilactobacillus reuteri
274 reactions and 195 genes.

- ADP + D-fructose-6-phosphate <-> AMP + 2 H+ + D-fructose-1,6-bisphosphate in the cytosol. ADP:D-fructose-6-phosphate 1-phosphotransferase (EC 2.7.1.146), encoded by 1598_._292_._peg_._1090 or 1598_._292_._peg_._635.
- CTP + D-fructose-6-phosphate <-> H+ + CDP + D-fructose-1,6-bisphosphate in the cytosol. CTP:D-fructose-6-phosphate 1-phosphotransferase (EC 2.7.1.11), encoded by 1598_._292_._peg_._1087 or 1598_._292_._peg_._1511.
- D-glucose-6-phosphate <-> D-fructose-6-phosphate in the cytosol. D-glucose-6-phosphate aldose-ketose-isomerase (EC 5.3.1.9), encoded by 1598_._292_._peg_._673.
- H2O + Maltoheptaose <-> D-Glucose + Maltohexaose in the cytosol. Maltodextrin glucosidase (maltoheptaose), encoded by 1598_._292_._peg_._899.
- ATP + Nucleoside phosphate <-> ADP + NDP in the cytosol. ATP:nucleoside-phosphate phosphotransferase (EC 2.7.4.4), encoded by 1598_._292_._peg_._1345 or 1598_._292_._peg_._248.
- 24 ATP + 24 D-Alanine + Myristoyllipoteichoic acid (n=24), linked, unsubstituted -> 24 PPi + 24 AMP + 50 H+ + Myristoyllipoteichoic acid (n=24), linked, D-alanine substituted in the cytosol. myristoyl-lipoteichoic acid synthesis (n=24), unlinked, D-alanine substituted, encoded by 1598_._292_._peg_._397.
- L-Serine + Homocysteine <-> H2O + Cystathionine in the cytosol. L-Serine hydro-lyase (adding homocysteine) (EC 4.2.1.22), encoded by 1598_._292_._peg_._766 or 1598_._292_._peg_._766.
- ATP + 1,2-Diacyl-sn-glycerol ditetradec-7-enoyl <-> ADP + 1,2-ditetradec-7-enoyl-sn-glycerol 3-phosphate in the cytosol. diacylglycerol kinase (n-C14:1) (EC 2.7.1.107), encoded by 1598_._292_._peg_._1967.
- CTP + 1,2-ditetradec-7-enoyl-sn-glycerol 3-phosphate <-> PPi + H+ + CDP-1,2-ditetradec-7-enoylglycerol in the cytosol. CDP-diacylglycerol synthetase (n-C14:1) (EC 2.7.7.41), encoded by 1598_._292_._peg_._1716.
- H2S2O3 + O-Acetyl-L-serine + trdrd -> Acetate + H+ + Sulfite + L-Cysteine + trdox in the cytosol. O3-acetyl-L-serine:thiosulfate 2-amino-2-carboxyethyltransferase (reducing, L-cysteine-forming) (EC 2.5.1.47, 2.5.1.49), encoded by 1598_._292_._peg_._90.
- NADH + H+ + 2-Demethylmenaquinone 8 -> NAD + 2-Demethylmenaquinol 8 in the cytosol. quinone reductase (EC 1.6.5.2, 1.6.5.3), encoded by 1598_._292_._peg_._283.
- CMP-N-acetylneuraminate + GD1a <-> CMP + H+ + GT1b in the cytosol. rxn03185 (EC 2.4.99.8), encoded by 1598_._292_._peg_._1350.
- NAD + (R)-Mandelate <-> NADH + H+ + Benzoylformate in the cytosol. rxn02687 (EC 1.1.1.379, 1.2.1.-), encoded by 1598_._292_._peg_._1583.
- H+ + 2-Aryl-2-methylmalonate <-> CO2 + 2-Arylpropionate in the cytosol. 2-Aryl-2-methylmalonate carboxy-lyase (EC 4.1.1.76), encoded by 1598_._292_._peg_._1234.
- ATP + Volemulose <-> ADP + Sedoheptulose 1-phosphate in the cytosol. ATP:sedoheptulose 1-phosphotransferase (EC 2.7.1.3), encoded by 1598_._292_._peg_._265.
- NADH + 2 H+ + Riboflavin <-> NAD + Reduced riboflavin in the cytosol. reduced-riboflavin:NAD+ oxidoreductase (EC 1.5.1.30, 1.5.1.41), encoded by 1598_._292_._peg_._1353.
- H+ + ALCTT -> CO2 + ACTN in the cytosol. 2-Acetolactate carboxy-lyase (EC 4.1.1.5), encoded by 1598_._292_._peg_._351.
- NAD + TTP <-> NADP + H+ + dTDP in the cytosol. NAD kinase (dTTP) (EC 2.7.1.23), encoded by 1598_._292_._peg_._1776.
- H2O + gly-pro-L -> Glycine + L-Proline in the cytosol. methionyl aminopeptidase, encoded by 1598_._292_._peg_._564 or 1598_._292_._peg_._1357.
- L-Lactate + Ubiquinone-8 -> Pyruvate + Ubiquinol-8 in the cytosol. lactate oxidation (EC 1.1.2.3), encoded by 1598_._292_._peg_._106 or 1598_._292_._peg_._1103 or 1598_._292_._peg_._1189 or 1598_._292_._peg_._650.
- TPP + ALCTT <-> Pyruvate + 2-Hydroxyethyl-ThPP in the cytosol. 2-Acetolactate pyruvate-lyase (carboxylating) (EC 2.2.1.6), encoded by 1598_._292_._peg_._350.
- ATP + 1,2-Diisopentadecanoyl-sn-glycerol <-> ADP + 1,2-diisopentadecanoyl-sn-glycerol 3-phosphate in the cytosol. isopentadecanoyl-Diacylglycerol kinase (EC 2.7.1.107), encoded by 1598_._292_._peg_._1967.
- CTP + 1,2-diisopentadecanoyl-sn-glycerol 3-phosphate <-> PPi + H+ + CDP-1,2-diisopentadecanoylglycerol in the cytosol. isopentadecanoyl-phosphatidate cytidylyltransferase (EC 2.7.7.41), encoded by 1598_._292_._peg_._1716.
- H2O + H+ + Biuret <-> CO2 + NH3 + Urea in the cytosol. Biuret amidohydrolase (EC 3.5.1.84), encoded by 1598_._292_._peg_._1154 or 1598_._292_._peg_._1426.
- ATP + 1,2-Diacyl-sn-glycerol dioctadec-11-enoyl <-> ADP + 1,2-dioctadec-11-enoyl-sn-glycerol 3-phosphate in the cytosol. diacylglycerol kinase (n-C18:1) (EC 2.7.1.107), encoded by 1598_._292_._peg_._1967.
- CTP + 1,2-dioctadec-11-enoyl-sn-glycerol 3-phosphate <-> PPi + H+ + CDP-1,2-dioctadec-11-enoylglycerol in the cytosol. CDP-diacylglycerol synthetase (n-C18:1) (EC 2.7.7.41), encoded by 1598_._292_._peg_._1716.
- ATP + 1,2-Diacyl-sn-glycerol dihexadecanoyl <-> ADP + 1,2-dihexadecanoyl-sn-glycerol 3-phosphate in the cytosol. diacylglycerol kinase (n-C16:0) (EC 2.7.1.107), encoded by 1598_._292_._peg_._1967.
- CTP + 1,2-dihexadecanoyl-sn-glycerol 3-phosphate <-> PPi + H+ + CDP-1,2-dihexadecanoylglycerol in the cytosol. CDP-diacylglycerol synthetase (n-C16:0) (EC 2.7.7.41), encoded by 1598_._292_._peg_._1716.
- 24 ATP + 24 D-Alanine + Isopentadecanoyllipoteichoic acid (n=24), linked, unsubstituted -> 24 PPi + 24 AMP + 48 H+ + Isopentadecanoyllipoteichoic acid (n=24), linked, D-alanine substituted in the cytosol. isopentadecanoyl-lipoteichoic acid synthesis (n=24), unlinked, D-alanine substituted, encoded by 1598_._292_._peg_._397.
- NADH + H+ + 14-methyl-trans-pentadec-2-enoyl-ACP -> NAD + 14-methyl-pentadecanoyl-ACP in the cytosol. 14-methyl-trans-pentadec-2-enoyl-ACP:NAD+ oxidoreductase (A-specific) (EC 1.3.1.0), encoded by 1598_._292_._peg_._2021.
- ATP + NH3 + Undecaprenyl-diphospho-N-acetylmuramoyl-(N-acetylglucosamine)-L-alanyl-D-glutamyl-L-lysyl-D-alanyl-D-alanine -> ADP + Phosphate + H+ + Undecaprenyl-diphospho-N-acetylmuramoyl-(N-acetylglucosamine)-L-alanyl-D-glutaminyl-L-lysyl-D-alanyl-D-alanine in the cytosol. Undecaprenyl-diphospho-N-acetylmuramoyl-(N-acetylglucosamine)- (EC 6.3.1.2), encoded by 1598_._292_._peg_._1373.
- NADH + H+ + 10-methyl-trans-undec-2-enoyl-ACP -> NAD + 10-methyl-undecanoyl-ACP in the cytosol. 10-methyl-trans-undec-2-enoyl-ACP:NAD+ oxidoreductase (A-specific) (EC 1.3.1.0), encoded by 1598_._292_._peg_._2021.
- Malonyl-acyl-carrierprotein- + 10-methyl-undecanoyl-ACP -> CO2 + ACP + 12-methyl-3-oxo-tridecanoyl-ACP in the cytosol. 10-methyl-undecanoyl-ACP:malonyl-[acyl-carrier-protein] C-acyltransferase (decarboxylating) (EC 2.3.1.0), encoded by 1598_._292_._peg_._1991 and 1598_._292_._peg_._1995.
- NADH + H+ + 6-methyl-trans-hept-2-enoyl-ACP -> NAD + 6-methyl-heptanoyl-ACP in the cytosol. 6-methyl-trans-hept-2-enoyl-ACP:NAD+ oxidoreductase (A-specific) (EC 1.3.1.0), encoded by 1598_._292_._peg_._2021.
- Malonyl-acyl-carrierprotein- + 6-methyl-heptanoyl-ACP -> CO2 + ACP + 8-methyl-3-oxo-nonanoyl-ACP in the cytosol. 6-methyl-heptanoyl-ACP:malonyl-[acyl-carrier-protein] C-acyltransferase (decarboxylating) (EC 2.3.1.0), encoded by 1598_._292_._peg_._1991 and 1598_._292_._peg_._1995.
- H+ + dATP + GMP <-> GDP + dADP in the cytosol. guanylate kinase (GMP:dATP), encoded by 1598_._292_._peg_._1345 or 1598_._292_._peg_._248.
- NAD + 5beta-Cholestane-3alpha,7alpha,26-triol <-> NADH + H+ + 3alpha,7alpha-Dihydroxy-5beta-cholestan-26-al in the cytosol. rxn03282 (EC 1.1.1.1), encoded by 1598_._292_._peg_._1508 or 1598_._292_._peg_._1547 or 1598_._292_._peg_._847.
- H2O + Brachiose -> 2 D-Glucose in the cytosol. Isomaltose 6-alpha-D-glucanohydrolase (EC 3.2.1.10), encoded by 1598_._292_._peg_._899.
- -> RNA transcription in the cytosol. RNA transcription, encoded by 1598_._292_._peg_._1180 and 1598_._292_._peg_._1181 and 1598_._292_._peg_._1328 and 1598_._292_._peg_._1503 and 1598_._292_._peg_._1504 and 1598_._292_._peg_._1721 and 1598_._292_._peg_._1961 and 1598_._292_._peg_._315 and 1598_._292_._peg_._996.
- H2O + N-Methylhexanamide <-> Methanamine + Hexanoate in the cytosol. N-Methylhexanamide amidohydrolase (EC 3.5.1.39), encoded by 1598_._292_._peg_._1047.
- alpha-D-Hexose 1-phosphate <-> alpha-D-Hexose 6-phosphate in the cytosol. alpha-D-Hexose 1-phosphate 1,6-phosphomutase (EC 5.4.2.2), encoded by 1598_._292_._peg_._726.
- Acetyl-CoA + Maltose -> CoA + Acetyl-maltose in the cytosol. Acetyl-CoA:maltose O-acetyltransferase (EC 2.3.1.79), encoded by 1598_._292_._peg_._1223.
- 24 ATP + 24 D-Alanine + Isotetradecanoyllipoteichoic acid (n=24), linked, unsubstituted -> 24 PPi + 24 AMP + 48 H+ + Isotetradecanoyllipoteichoic acid (n=24), linked, D-alanine substituted in the cytosol. isotetradecanoyl-lipoteichoic acid synthesis (n=24), unlinked, D-alanine substituted, encoded by 1598_._292_._peg_._397.
- H2O + Ala-Leu -> L-Alanine + L-Leucine in the cytosol. aminopeptidase (EC 3.4.13.18), encoded by 1598_._292_._peg_._564 or 1598_._292_._peg_._1357.
- NAD + Secondary alcohol <-> NADH + H+ + Ketone in the cytosol. Secondary_alcohol:NAD+ oxidoreductase (EC 1.1.1.1), encoded by 1598_._292_._peg_._1508 or 1598_._292_._peg_._1547 or 1598_._292_._peg_._847.
- 24 UDP-glucose + Myristoyllipoteichoic acid (n=24), linked, unsubstituted <-> 24 UDP + Myristoyllipoteichoic acid (n=24), linked, glucose substituted in the cytosol. myristoyl-lipoteichoic acid synthesis (n=24), linked, glucose substituted (EC 2.4.1.52), encoded by 1598_._292_._peg_._551 or 1598_._292_._peg_._902.
- -> Protein biosynthesis in the cytosol. Protein biosynthesis, encoded by (1598_._292_._peg_._1382 or 1598_._292_._peg_._865) and (1598_._292_._peg_._2065 or 1598_._292_._peg_._983) and 1598_._292_._peg_._1002 and 1598_._292_._peg_._1003 and 1598_._292_._peg_._1036 and 1598_._292_._peg_._1073 and 1598_._292_._peg_._1105 and 1598_._292_._peg_._1138 and 1598_._292_._peg_._1139 and 1598_._292_._peg_._1149 and 1598_._292_._peg_._1160 and 1598_._292_._peg_._1161 and 1598_._292_._peg_._1246 and 1598_._292_._peg_._1247 and 1598_._292_._peg_._1248 and 1598_._292_._peg_._1304 and 1598_._292_._peg_._1318 and 1598_._292_._peg_._1323 and 1598_._292_._peg_._1334 and 1598_._292_._peg_._1341 and 1598_._292_._peg_._1359 and 1598_._292_._peg_._1361 and 1598_._292_._peg_._1372 and 1598_._292_._peg_._1488 and 1598_._292_._peg_._1670 and 1598_._292_._peg_._1671 and 1598_._292_._peg_._1711 and 1598_._292_._peg_._1748 and 1598_._292_._peg_._1790 and 1598_._292_._peg_._1823 and 1598_._292_._peg_._1837 and 1598_._292_._peg_._1963 and 1598_._292_._peg_._1964 and 1598_._292_._peg_._1987 and 1598_._292_._peg_._1988 and 1598_._292_._peg_._274 and 1598_._292_._peg_._278 and 1598_._292_._peg_._301 and 1598_._292_._peg_._303 and 1598_._292_._peg_._305 and 1598_._292_._peg_._314 and 1598_._292_._peg_._345 and 1598_._292_._peg_._373 and 1598_._292_._peg_._374 and 1598_._292_._peg_._379 and 1598_._292_._peg_._638 and 1598_._292_._peg_._641 and 1598_._292_._peg_._855 and 1598_._292_._peg_._861 and 1598_._292_._peg_._868 and 1598_._292_._peg_._948 and 1598_._292_._peg_._969 and 1598_._292_._peg_._970 and 1598_._292_._peg_._971 and 1598_._292_._peg_._972 and 1598_._292_._peg_._973 and 1598_._292_._peg_._974 and 1598_._292_._peg_._975 and 1598_._292_._peg_._976 and 1598_._292_._peg_._977 and 1598_._292_._peg_._978 and 1598_._292_._peg_._979 and 1598_._292_._peg_._980 and 1598_._292_._peg_._981 and 1598_._292_._peg_._982 and 1598_._292_._peg_._984 and 1598_._292_._peg_._985 and 1598_._292_._peg_._986 and 1598_._292_._peg_._987 and 1598_._292_._peg_._988 and 1598_._292_._peg_._989 and 1598_._292_._peg_._993 and 1598_._292_._peg_._994 and 1598_._292_._peg_._995 and 1598_._292_._peg_._997.
- ATP + 1,2-Diisohexadecanoyl-sn-glycerol <-> ADP + 1,2-diisohexadecanoyl-sn-glycerol 3-phosphate in the cytosol. isohexadecanoyl-Diacylglycerol kinase (EC 2.7.1.107), encoded by 1598_._292_._peg_._1967.
- CTP + 1,2-diisohexadecanoyl-sn-glycerol 3-phosphate <-> PPi + H+ + CDP-1,2-diisohexadecanoylglycerol in the cytosol. isohexadecanoyl-phosphatidate cytidylyltransferase (EC 2.7.7.41), encoded by 1598_._292_._peg_._1716.
- 24 ATP + 24 D-Alanine + Palmitoyllipoteichoic acid (n=24), linked, unsubstituted -> 24 PPi + 24 AMP + 48 H+ + Palmitoyllipoteichoic acid (n=24), linked, D-alanine substituted in the cytosol. palmitoyl-lipoteichoic acid synthesis (n=24), unlinked, D-alanine substituted, encoded by 1598_._292_._peg_._397.
- 24 ATP + 24 D-Alanine + Isohexadecanoyllipoteichoic acid (n=24), linked, unsubstituted -> 24 PPi + 24 AMP + 48 H+ + Isohexadecanoyllipoteichoic acid (n=24), linked, D-alanine substituted in the cytosol. isohexadecanoyl-lipoteichoic acid synthesis (n=24), unlinked, D-alanine substituted, encoded by 1598_._292_._peg_._397.
- 5 H2O + Dextrin -> 6 D-Glucose in the cytosol. Maltodextrin glucosidase (dextrin), encoded by 1598_._292_._peg_._899.
- 24 UDP-glucose + Anteisopentadecanoyllipoteichoic acid (n=24), linked, unsubstituted <-> 24 UDP + Anteisopentadecanoyllipoteichoic acid (n=24), linked, glucose substituted in the cytosol. anteisopentadecanoyl-lipoteichoic acid synthesis (n=24), linked, glucose substituted (EC 2.4.1.52), encoded by 1598_._292_._peg_._551 or 1598_._292_._peg_._902.
- UDP-glucosamine <-> UDP-galactosamine in the cytosol. UDPglucosamine 4-epimerase (EC 5.1.3.16), encoded by 1598_._292_._peg_._829.
- H2O + O-Acylcarnitine <-> Carboxylic acid + H+ + Carnitine in the cytosol. O-Acylcarnitine acylhydrolase (EC 3.1.1.28), encoded by 1598_._292_._peg_._1898.
- H2O + Amide <-> NH3 + Carboxylic acid in the cytosol. rxn07056 (EC 3.5.1.1, 3.5.1.12, 3.5.1.19), encoded by 1598_._292_._peg_._1975.
- ATP + Phycite <-> ADP + D-Erythritol 4-phosphate in the cytosol. ATP:erythritol 4-phosphotransferase (EC 2.7.1.27), encoded by 1598_._292_._peg_._2039.
- hexadecanoyl-acp + Malonyl-acyl-carrierprotein- -> CO2 + ACP + 3-Oxooctodecanoyl-ACP in the cytosol. 3-Oxooctodecanoyl-ACP:malonyl-[acyl-carrier-protein] C-acyltransferase (decarboxylating) (EC 2.3.1.0), encoded by 1598_._292_._peg_._1991 and 1598_._292_._peg_._1995.
- H2O + 5-Hydroxyisourate -> CO2 + H+ + (R)-Allantoin in the cytosol. rxn04132, no gene assigned.
- ATP + Viomycin <-> ADP + H+ + O-Phosphoviomycin in the cytosol. ATP:viomycin O-phosphotransferase (EC 2.7.1.103), encoded by 1598_._292_._peg_._1967.
- ATP + 1,2-Dianteisopentadecanoyl-sn-glycerol <-> ADP + 1,2-dianteisopentadecanoyl-sn-glycerol 3-phosphate in the cytosol. anteisopentadecanoyl-Diacylglycerol kinase (EC 2.7.1.107), encoded by 1598_._292_._peg_._1967.
- CTP + 1,2-dianteisopentadecanoyl-sn-glycerol 3-phosphate <-> PPi + H+ + CDP-1,2-dianteisopentadecanoylglycerol in the cytosol. anteisopentadecanoyl-phosphatidate cytidylyltransferase (EC 2.7.7.41), encoded by 1598_._292_._peg_._1716.
- 24 ATP + 24 D-Alanine + Anteisopentadecanoyllipoteichoic acid (n=24), linked, unsubstituted -> 24 PPi + 24 AMP + 47 H+ + Anteisopentadecanoyllipoteichoic acid (n=24), linked, D-alanine substituted in the cytosol. anteisopentadecanoyl-lipoteichoic acid synthesis (n=24), unlinked, D-alanine substituted, encoded by 1598_._292_._peg_._397.
- ATP + Protein histidine <-> ADP + H+ + Protein N-pros-phosphohistidine in the cytosol. ATP:protein-L-histidine N(pi)-phosphotransferase (EC 2.7.13.1), encoded by 1598_._292_._peg_._1653.
- L-Serine + Selenohomocysteine <-> H2O + Selenocystathionine in the cytosol. L-Serine hydro-lyase (adding homocysteine) (EC 4.2.1.22), encoded by 1598_._292_._peg_._766.
- 24 UDP-glucose + Isotetradecanoyllipoteichoic acid (n=24), linked, unsubstituted <-> 24 UDP + Isotetradecanoyllipoteichoic acid (n=24), linked, glucose substituted in the cytosol. isotetradecanoyl-lipoteichoic acid synthesis (n=24), linked, glucose substituted (EC 2.4.1.52), encoded by 1598_._292_._peg_._551 or 1598_._292_._peg_._902.
- CMP-N-acetylneuraminate + GM2 <-> CMP + H+ + GD2 in the cytosol. rxn06750 (EC 2.4.99.8), encoded by 1598_._292_._peg_._1350.
- NADH + H+ + 4-methyl-trans-pent-2-enoyl-ACP -> NAD + 4-methyl-pentanoyl-ACP in the cytosol. 4-methyl-trans-pent-2-enoyl-ACP:NAD+ oxidoreductase (A-specific) (EC 1.3.1.0), encoded by 1598_._292_._peg_._2021.
- Malonyl-acyl-carrierprotein- + 4-methyl-pentanoyl-ACP -> CO2 + ACP + 6-methyl-3-oxo-heptanoyl-ACP in the cytosol. 4-methyl-pentanoyl-ACP:malonyl-[acyl-carrier-protein] C-acyltransferase (decarboxylating) (EC 2.3.1.0), encoded by 1598_._292_._peg_._1991 and 1598_._292_._peg_._1995.
- NADH + H+ + 12-methyl-trans-tridec-2-enoyl-ACP -> NAD + 12-methyl-tridecanoyl-ACP in the cytosol. 12-methyl-trans-tridec-2-enoyl-ACP:NAD+ oxidoreductase (A-specific) (EC 1.3.1.0), encoded by 1598_._292_._peg_._2021.
- Malonyl-acyl-carrierprotein- + 12-methyl-tridecanoyl-ACP -> CO2 + ACP + 14-methyl-3-oxo-pentadecanoyl-ACP in the cytosol. 12-methyl-tridecanoyl-ACP:malonyl-[acyl-carrier-protein] C-acyltransferase (decarboxylating) (EC 2.3.1.0), encoded by 1598_._292_._peg_._1991 and 1598_._292_._peg_._1995.
- Protein serine <-> [Protein]-D-serine in the cytosol. [Protein]-L-serine epimerase (EC 5.1.1.16), encoded by 1598_._292_._peg_._1236 or 1598_._292_._peg_._1286.
- CMP-N-acetylneuraminate + alpha-N-Acetylneuraminyl-2,3-beta-D-galactosyl-R <-> CMP + H+ + alpha-N-Acetylneuraminyl-2,8-alpha-N-acetylneuraminyl-2,3-beta-D- galactosyl-R in the cytosol. CMP-N-acetylneuraminate:alpha-N-acetylneuraminyl-2,3-beta-D-galactoside alpha-2,8-N-acetylneuraminyltransferase (EC 2.4.99.8), encoded by 1598_._292_._peg_._1350.
- 24 UDP-glucose + Isohexadecanoyllipoteichoic acid (n=24), linked, unsubstituted <-> 24 UDP + Isohexadecanoyllipoteichoic acid (n=24), linked, glucose substituted in the cytosol. isohexadecanoyl-lipoteichoic acid synthesis (n=24), linked, glucose substituted (EC 2.4.1.52), encoded by 1598_._292_._peg_._551 or 1598_._292_._peg_._902.
- 3-Lysolecithin <-> 2-Lysolecithin in the cytosol. Lysolecithin 2,3-acylmutase (EC 5.4.1.1), encoded by 1598_._292_._peg_._662 or 1598_._292_._peg_._789.
- NAD + 3-Hydroxyisobutyrate <-> NADH + H+ + 3-Oxo-2-methylpropanoate in the cytosol. 3-Hydroxy-2-methylpropanoate:NAD+ oxidoreductase (EC 1.1.1.31), encoded by 1598_._292_._peg_._1843.
- NAD + Dihydrolipoamide <-> NADH + H+ + Lipoamide in the cytosol. Dihydrolipoamide:NAD+ oxidoreductase (EC 1.8.1.4), encoded by 1598_._292_._peg_._1430 or 1598_._292_._peg_._1806.
- ATP + 1,2-Diacyl-sn-glycerol didodecanoyl <-> ADP + 1,2-didodecanoyl-sn-glycerol 3-phosphate in the cytosol. diacylglycerol kinase (n-C12:0) (EC 2.7.1.107), encoded by 1598_._292_._peg_._1967.
- CTP + 1,2-didodecanoyl-sn-glycerol 3-phosphate <-> PPi + H+ + CDP-1,2-didodecanoylglycerol in the cytosol. CDP-diacylglycerol synthetase (n-C12:0) (EC 2.7.7.41), encoded by 1598_._292_._peg_._1716.
- UDP-glucose + glucosyl-galactosyl-glucosyl-inner core oligosaccharide lipid A <-> UDP + glucosyl-glucosyl-galactosyl-glucosyl-inner core oligosaccharide lipid A in the cytosol. glucosyltransferase III (LPS core synthesis), encoded by 1598_._292_._peg_._51.
- NADH + H+ + 8-methyl-trans-non-2-enoyl-ACP -> NAD + 8-methyl-nonanoyl-ACP in the cytosol. 8-methyl-trans-non-2-enoyl-ACP:NAD+ oxidoreductase (A-specific) (EC 1.3.1.0), encoded by 1598_._292_._peg_._2021.
- Malonyl-acyl-carrierprotein- + 8-methyl-nonanoyl-ACP -> CO2 + ACP + 10-methyl-3-oxo-undecanoyl-ACP in the cytosol. 8-methyl-nonanoyl-ACP:malonyl-[acyl-carrier-protein] C-acyltransferase (decarboxylating) (EC 2.3.1.0), encoded by 1598_._292_._peg_._1991 and 1598_._292_._peg_._1995.
- ATP + NH3 + Undecaprenyl-diphospho-N-acetylmuramoyl--N-acetylglucosamine-L-ala-D-glu-meso-2-6-diaminopimeloyl-D-ala-D-ala -> ADP + Phosphate + H+ + Undecaprenyl-diphospho-N-acetylmuramoyl-(N-acetylglucosamine)-L-alanyl-D-glutaminyl-meso-2,6-diaminopimeloyl-D-alanyl-D-alanine in the cytosol. Undecaprenyl-diphospho-N-acetylmuramoyl-(N-acetylglucosamine)- (EC 6.3.1.2), encoded by 1598_._292_._peg_._1373.
- AMP + Triphosphate <-> ADP + PPi in the cytosol. adenylate kinase (Inorganic triphosphate), encoded by 1598_._292_._peg_._991.
- H2O + 5-Hydroxyisourate -> CO2 + H+ + Allantoin in the cytosol. rxn04133, no gene assigned.
- H2O + Acetamide -> NH3 + Acetate in the cytosol. Acetamide amidohydrolase (EC 3.5.1.4), encoded by 1598_._292_._peg_._822.
- H2O2 + trdrd -> 2 H2O + trdox in the cytosol. hydrogen peroxide reductase (thioredoxin) (EC 1.11.1.-), encoded by Thioredoxin or Thioredoxin.
- NADH + H+ + trans-Octodec-2-enoyl-ACP -> NAD + Octodecanoyl-ACP in the cytosol. trans-Octodec-2-enoyl-ACP:NAD+ oxidoreductase (A-specific) (EC 1.3.1.0), encoded by 1598_._292_._peg_._2021.
- ATP + 1,2-Diisotetradecanoyl-sn-glycerol <-> ADP + 1,2-diisotetradecanoyl-sn-glycerol 3-phosphate in the cytosol. isotetradecanoyl-Diacylglycerol kinase (EC 2.7.1.107), encoded by 1598_._292_._peg_._1967.
- CTP + 1,2-diisotetradecanoyl-sn-glycerol 3-phosphate <-> PPi + H+ + CDP-1,2-diisotetradecanoylglycerol in the cytosol. isotetradecanoyl-phosphatidate cytidylyltransferase (EC 2.7.7.41), encoded by 1598_._292_._peg_._1716.
- CMP-N-acetylneuraminate + GM1 <-> CMP + H+ + GD1b in the cytosol. rxn06759 (EC 2.4.99.8), encoded by 1598_._292_._peg_._1350.
- ATP + 1,2-Diacyl-sn-glycerol ditetradecanoyl <-> ADP + 1,2-ditetradecanoyl-sn-glycerol 3-phosphate in the cytosol. diacylglycerol kinase (n-C14:0) (EC 2.7.1.107), encoded by 1598_._292_._peg_._1967.
- CTP + 1,2-ditetradecanoyl-sn-glycerol 3-phosphate <-> PPi + H+ + CDP-1,2-ditetradecanoylglycerol in the cytosol. CDP-diacylglycerol synthetase (n-C14:0) (EC 2.7.7.41), encoded by 1598_._292_._peg_._1716.
- 2-Dehydropantoate <-> Formaldehyde + 3-Methyl-2-oxobutanoate in the cytosol. 2-dehydropantoate formaldehyde-lyase (3-methyl-2-oxobutanoate-forming) (EC 2.1.2.11, 4.1.2.12), encoded by 1598_._292_._peg_._369.
- NAD + Formaldehyde + Mycothiol <-> NADH + H+ + S-Formylmycothiol in the cytosol. formaldehyde:NAD+ oxidoreductase (mycothiol-formylating) (EC 1.2.1.-, 1.2.1.66), encoded by 1598_._292_._peg_._1583.
- ATP + 1,2-Diacyl-sn-glycerol dihexadec-9-enoyl <-> ADP + 1,2-dihexadec-9-enoyl-sn-glycerol 3-phosphate in the cytosol. diacylglycerol kinase (n-C16:1) (EC 2.7.1.107), encoded by 1598_._292_._peg_._1967.
- CTP + 1,2-dihexadec-9-enoyl-sn-glycerol 3-phosphate <-> PPi + H+ + CDP-1,2-dihexadec-9-enoylglycerol in the cytosol. CDP-diacylglycerol synthetase (n-C16:1) (EC 2.7.7.41), encoded by 1598_._292_._peg_._1716.
- O2 + 2-Octaprenyl-6-methoxyphenol -> H2O + 2-Octaprenyl-6-methoxy-1,4-benzoquinone in the cytosol. 2-octaprenyl-6-methoxyphenol hydroxylase, no gene assigned.
- H+ + ocdca + Glycerophosphoglycerol -> H2O + 1-Acyl-sn-glycero-3-phosphoglycerol octadecanoyl in the cytosol. Lysophospholipase L1 (2-acylglycerophosphoglycerol, n-C18:0) (periplasm) (EC 3.1.1.5), no gene assigned.
- H+ + ocdca + 1-Acyl-sn-glycero-3-phosphoglycerol octadecanoyl -> H2O + Phosphatidylglycerol dioctadecanoyl in the cytosol. Phospholipase A2 (phosphatidylglycerol, n-C18:0) (periplasm) (EC 3.1.1.4), no gene assigned.
- 2 Phosphatidylglycerol dioctadecanoyl -> Glycerol + Stearoylcardiolipin (B. subtilis) in the cytosol. stearoyl-cardiolipin synthase, no gene assigned.
- H+ + Glycerophosphoethanolamine + ocdca -> H2O + 2-Acyl-sn-glycero-3-phosphoethanolamine (n-C18:0) in the cytosol. Lysophospholipase L2 (2-acylglycerophosphoethanolamine, n-C18:0) (EC 3.1.1.5), no gene assigned.
- H+ + ocdca + 2-Acyl-sn-glycero-3-phosphoethanolamine (n-C18:0) -> H2O + phosphatidylethanolamine dioctadecanoyl in the cytosol. Phospholipase A1 (phosphatidylethanolamine, n-C18:0) (periplasm) (EC 3.1.1.32), no gene assigned.
- 2 H2O + 2 Tiglyl-CoA -> O2 + 2 2-Methylbutyryl-CoA in the cytosol. (S)-2-methylbutanoyl-CoA:oxygen 2,3-oxidoreductase (EC 1.3.99.2), no gene assigned.
- Isopentenyldiphosphate + all-trans-Hexaprenyl diphosphate -> PPi + H+ + all-trans-Heptaprenyl diphosphate in the cytosol. trans-hexaprenyltranstransferase (EC 2.5.1.-, 2.5.1.30), no gene assigned.
- Isopentenyldiphosphate + all-trans-Heptaprenyl diphosphate -> PPi + H+ + Farnesylfarnesylgeraniol in the cytosol. rxn12008 (EC 2.5.1.-), no gene assigned.
- 45 CDPglycerol + N-Acetyl-beta-D-mannosaminyl-1,4-N-acetyl-D- glucosaminyldiphosphoundecaprenol -> 45 CMP + 45 H+ + Prenol-45n teichoic acid in the cytosol. CDP-glycerol:poly(glycerophosphate) glycerophosphotransferase (EC 2.7.8.12), no gene assigned.
- 45 UDP-glucose + Prenol-45n teichoic acid <-> 45 UDP + Prenol-45n teichoic acid-glucose substituted in the cytosol. Poly(glycerol-phosphate) alpha-glucosyltransferase (EC 2.4.1.52), encoded by 1598_._292_._peg_._551 or 1598_._292_._peg_._902.
- 45 ATP + 45 D-Alanine + Prenol-45n teichoic acid -> 45 PPi + 45 AMP + 90 H+ + Prenol-45n teichoic acid-alanine substituted in the cytosol. D-alanine-poly(phosphoribitol) ligase (EC 6.1.1.13), encoded by 1598_._292_._peg_._394 and 1598_._292_._peg_._395 and 1598_._292_._peg_._397.
- UDP-glucose + 1,2-Diisoheptadecanoyl-sn-glycerol -> UDP + Monoglucosyl-1,2 diisoheptadecanoylglycerol in the cytosol. isoheptadecanoyl-UDP-glucosyltransferase (monoglucosyl), no gene assigned.
- UDP-glucose + Monoglucosyl-1,2 diisoheptadecanoylglycerol -> UDP + Diglucosyl-1,2 diisoheptadecanoylglycerol in the cytosol. isoheptadecanoyl-UDP-glucosyltransferase (diglucosyl), no gene assigned.
- 24 CDPglycerol + Diglucosyl-1,2 diisoheptadecanoylglycerol -> 24 CMP + 24 H+ + Isoheptadecanoyllipoteichoic acid (n=24), linked, unsubstituted in the cytosol. isoheptadecanoyl-lipoteichoic acid synthesis (n=24), linked, unsubstituted (EC 2.7.8.12), no gene assigned.
- 24 UDP-glucose + Isoheptadecanoyllipoteichoic acid (n=24), linked, unsubstituted <-> 24 UDP + Isoheptadecanoyllipoteichoic acid (n=24), linked, glucose substituted in the cytosol. isoheptadecanoyl-lipoteichoic acid synthesis (n=24), linked, glucose substituted (EC 2.4.1.52), encoded by 1598_._292_._peg_._551 or 1598_._292_._peg_._902.
- 24 ATP + 24 D-Alanine + Isoheptadecanoyllipoteichoic acid (n=24), linked, unsubstituted -> 24 PPi + 24 AMP + 48 H+ + Isoheptadecanoyllipoteichoic acid (n=24), linked, D-alanine substituted in the cytosol. isoheptadecanoyl-lipoteichoic acid synthesis (n=24), unlinked, D-alanine substituted, encoded by 1598_._292_._peg_._397.
- 24 UDP-N-acetylglucosamine + Isoheptadecanoyllipoteichoic acid (n=24), linked, unsubstituted -> 24 UDP + Isoheptadecanoyllipoteichoic acid (n=24), linked, N-acetyl-D-glucosamine in the cytosol. isoheptadecanoyl-lipoteichoic acid synthesis (n=24), linked, N-acetylglucosamine substituted (EC 2.7.8.-), no gene assigned.
- UDP-glucose + 1,2-Diacyl-sn-glycerol dioctadecanoyl -> UDP + Monoglucosyl-1,2 distearoylglycerol in the cytosol. stearoyl-UDP-glucosyltransferase (monoglucosyl), no gene assigned.
- UDP-glucose + Monoglucosyl-1,2 distearoylglycerol -> UDP + Diglucosyl-1,2 distearoylglycerol in the cytosol. stearoyl-UDP-glucosyltransferase (diglucosyl), no gene assigned.
- 24 CDPglycerol + Diglucosyl-1,2 distearoylglycerol -> 24 CMP + 24 H+ + Stearoyllipoteichoic acid (n=24), linked, unsubstituted in the cytosol. stearoyl-lipoteichoic acid synthesis (n=24), linked, unsubstituted (EC 2.7.8.12), no gene assigned.
- 24 UDP-glucose + Stearoyllipoteichoic acid (n=24), linked, unsubstituted <-> 24 UDP + Stearoyllipoteichoic acid (n=24), linked, glucose substituted in the cytosol. stearoyl-lipoteichoic acid synthesis (n=24), linked, glucose substituted (EC 2.4.1.52), encoded by 1598_._292_._peg_._551 or 1598_._292_._peg_._902.
- 24 ATP + 24 D-Alanine + Stearoyllipoteichoic acid (n=24), linked, unsubstituted -> 24 PPi + 24 AMP + 48 H+ + Stearoyllipoteichoic acid (n=24), linked, D-alanine substituted in the cytosol. stearoyl-lipoteichoic acid synthesis (n=24), unlinked, D-alanine substituted, encoded by 1598_._292_._peg_._397.
- 24 UDP-N-acetylglucosamine + Stearoyllipoteichoic acid (n=24), linked, unsubstituted -> 24 UDP + Stearoyllipoteichoic acid (n=24), linked, N-acetyl-D-glucosamine in the cytosol. stearoyl-lipoteichoic acid synthesis (n=24), linked, N-acetylglucosamine substituted (EC 2.7.8.-), no gene assigned.
- H2O + 30 UDP-glucose + 30 UDP-N-acetyl-D-galactosamine -> 30 UDP + 30 H+ + 30 UMP + tcam in the cytosol. TECA4S, no gene assigned.
- UDP-glucose + 1,2-Dianteisoheptadecanoyl-sn-glycerol -> UDP + Monoglucosyl-1,2 dianteisoheptadecanoylglycerol in the cytosol. anteisoheptadecanoyl-UDP-glucosyltransferase (monoglucosyl), no gene assigned.
- UDP-glucose + Monoglucosyl-1,2 dianteisoheptadecanoylglycerol -> UDP + Diglucosyl-1,2 dianteisoheptadecanoylglycerol in the cytosol. anteisoheptadecanoyl-UDP-glucosyltransferase (diglucosyl), no gene assigned.
- 24 CDPglycerol + Diglucosyl-1,2 dianteisoheptadecanoylglycerol -> 24 CMP + 24 H+ + Anteisoheptadecanoyllipoteichoic acid (n=24), linked, unsubstituted in the cytosol. anteisoheptadecanoyl-lipoteichoic acid synthesis (n=24), linked, unsubstituted (EC 2.7.8.12), no gene assigned.
- 24 UDP-glucose + Anteisoheptadecanoyllipoteichoic acid (n=24), linked, unsubstituted <-> 24 UDP + Anteisoheptadecanoyllipoteichoic acid (n=24), linked, glucose substituted in the cytosol. anteisoheptadecanoyl-lipoteichoic acid synthesis (n=24), linked, glucose substituted (EC 2.4.1.52), encoded by 1598_._292_._peg_._551 or 1598_._292_._peg_._902.
- 24 ATP + 24 D-Alanine + Anteisoheptadecanoyllipoteichoic acid (n=24), linked, unsubstituted -> 24 PPi + 24 AMP + 48 H+ + Anteisoheptadecanoyllipoteichoic acid (n=24), linked, D-alanine substituted in the cytosol. anteisoheptadecanoyl-lipoteichoic acid synthesis (n=24), unlinked, D-alanine substituted, encoded by 1598_._292_._peg_._397.
- 24 UDP-N-acetylglucosamine + Anteisoheptadecanoyllipoteichoic acid (n=24), linked, unsubstituted -> 24 UDP + Anteisoheptadecanoyllipoteichoic acid (n=24), linked, N-acetyl-D-glucosamine in the cytosol. anteisoheptadecanoyl-lipoteichoic acid synthesis (n=24), linked, N-acetylglucosamine substituted (EC 2.7.8.-), no gene assigned.
- O2 + 2 2-Octaprenylphenol -> 2 2-Octaprenyl-6-hydroxyphenol in the cytosol. 2-octaprenylphenol hydroxylase, no gene assigned.
- NADH + H+ + Dimethylacryloyl-CoA -> NAD + Isovaleryl-CoA in the cytosol. acyl-CoA dehydrogenase (isovaleryl-CoA) (EC 1.3.99.10), no gene assigned.
- ATP + H2CO3 + Holo-[carboxylase] <-> ADP + Phosphate + H+ + Carboxybiotin-carboxyl-carrier protein in the cytosol. biotin-carboxyl-carrier-protein:carbon-dioxide ligase (ADP-forming) (EC 6.3.4.14), encoded by 1598_._292_._peg_._1990 and 1598_._292_._peg_._2025.
- Acetyl-CoA + Carboxybiotin-carboxyl-carrier protein -> Malonyl-CoA + Holo-[carboxylase] in the cytosol. Acetyl-CoA:carbon-dioxide ligase (ADP-forming) (EC 6.4.1.2), encoded by (1598_._292_._peg_._2022 or 1598_._292_._peg_._2023) and 1598_._292_._peg_._2024.
- NADH + H+ + Menaquinone 8 -> NAD + Menaquinol 8 in the cytosol. NADH dehydrogenase (menaquinone-8 & 0 protons) (EC 1.6.5.3), encoded by 1598_._292_._peg_._283.
- L-Lactate + Menaquinone 8 -> Pyruvate + Menaquinol 8 in the cytosol. L-Lactate dehydrogenase (menaquinone) (EC 1.1.2.3), encoded by 1598_._292_._peg_._106 or 1598_._292_._peg_._1103 or 1598_._292_._peg_._1189 or 1598_._292_._peg_._650.
- S-Adenosyl-L-methionine + Phospholipid olefinic fatty acid <-> S-Adenosyl-homocysteine + H+ + Phospholipid methylene fatty acid in the cytosol. S-Adenosyl-L-methionine:unsaturated-phospholipid methyltransferase (methenylating) (EC 2.1.1.16), encoded by 1598_._292_._peg_._2068.
- S-Adenosyl-homocysteine + H+ + Menaquinone 7 -> S-Adenosyl-L-methionine + 2dmmq7 in the cytosol. S-adenosylmethione:2-demthylmenaquinone methyltransferase (menaquinone 7), no gene assigned.
- S-Adenosyl-L-methionine + 2-Demethylmenaquinone 8 -> S-Adenosyl-homocysteine + H+ + Menaquinone 8 in the cytosol. S-adenosylmethione:2-demethylmenaquinone methyltransferase, no gene assigned.
- NADH + CO2 + PPi + H+ + 2dmmq7 -> NAD + 1-4-Dihydroxy-2-naphthoate + all-trans-Heptaprenyl diphosphate in the cytosol. 1,4-dihydroxy-2-naphthoate octaprenyltransferase, no gene assigned.